One subsystem of EMBL GEMs Streptomyces alni CGMCC 4 3510, a genome-scale metabolic model of Streptomyces alni CGMCC 4 3510: 103 reactions and 49 genes.
The model file names no subsystems; reactions are grouped by the subsystem or pathway that their identifiers have in BiGG, VMH, KEGG or MetaCyc, so a group may be only a fragment of its pathway.

1. 3-oxoacyl-[acyl-carrier-protein] reductase (n-C4:0), EC 1.1.1.100
   Acetoacetyl-ACP + H+ + NADPH <-> (3R)-3-Hydroxyacyl-[acyl-carrier protein] + NADP+  (cytosol)
   Genes: WP_093712972.1 or WP_093715456.1 or WP_093715800.1 or WP_093715877.1 or WP_093716773.1

2. 3-hydroxyacyl-[acyl-carrier-protein] dehydratase (n-C4:0), EC 4.2.1.58
   (3R)-3-Hydroxyacyl-[acyl-carrier protein] -> But-2-enoyl-[acyl-carrier protein] + H2O  (cytosol)

3. Enoyl-[acyl-carrier-protein] reductase (NADH) (n-C4:0), EC 2.3.1.-
   But-2-enoyl-[acyl-carrier protein] + H+ + NADH -> Butyryl-ACP (n-C4:0ACP) + NAD+  (cytosol)
   Genes: WP_093717584.1

4. 3-oxoacyl-[acyl-carrier-protein] synthase (n-C6:0), EC 2.3.1.86
   Butyryl-ACP (n-C4:0ACP) + H+ + Malonyl-[acyl-carrier protein] -> 3-Oxohexanoyl-[acyl-carrier protein] + Acyl carrier protein + CO2  (cytosol)
   Genes: WP_093713919.1

5. 3-oxoacyl-[acyl-carrier-protein] reductase (n-C6:0), EC 2.3.1.86
   3-Oxohexanoyl-[acyl-carrier protein] + H+ + NADPH <-> (R)-3-Hydroxyhexanoyl-[acyl-carrier protein] + NADP+  (cytosol)
   Genes: WP_093712972.1 or WP_093715456.1 or WP_093715800.1 or WP_093715877.1 or WP_093716773.1

6. 3-hydroxyacyl-[acyl-carrier-protein] dehydratase (n-C6:0), EC 4.2.1.59
   (R)-3-Hydroxyhexanoyl-[acyl-carrier protein] -> H2O + Trans-Hex-2-enoyl-[acyl-carrier protein]  (cytosol)

7. Enoyl-[acyl-carrier-protein] reductase (NADH) (n-C6:0), EC 2.3.1.-
   H+ + NADH + Trans-Hex-2-enoyl-[acyl-carrier protein] -> Hexanoyl-ACP (n-C6:0ACP) + NAD+  (cytosol)
   Genes: WP_093717584.1

8. 3-oxoacyl-[acyl-carrier-protein] synthase (n-C8:0), EC 2.3.1.86
   H+ + Hexanoyl-ACP (n-C6:0ACP) + Malonyl-[acyl-carrier protein] -> 3-Oxooctanoyl-[acyl-carrier protein] + Acyl carrier protein + CO2  (cytosol)
   Genes: WP_093713919.1

9. 3-oxoacyl-[acyl-carrier-protein] reductase (n-C8:0), EC 2.3.1.86
   3-Oxooctanoyl-[acyl-carrier protein] + H+ + NADPH <-> (R)-3-Hydroxyoctanoyl-[acyl-carrier protein] + NADP+  (cytosol)
   Genes: WP_093712972.1 or WP_093715456.1 or WP_093715800.1 or WP_093715877.1 or WP_093716773.1

10. Acyl-[acyl-carrier-protein] synthetase (n-C14:0), EC 6.2.1.20
   Acyl carrier protein + ATP + Tetradecanoate (n-C14:0) -> AMP + Myristoyl-ACP (n-C14:0ACP) + Diphosphate  (cytosol)
   Genes: WP_093715133.1

11. 3-oxoacyl-[acyl-carrier-protein] synthase (n-C16:0), EC 2.3.1.86
   H+ + Malonyl-[acyl-carrier protein] + Myristoyl-ACP (n-C14:0ACP) -> 3-Oxohexadecanoyl-[acyl-carrier protein] + Acyl carrier protein + CO2  (cytosol)
   Genes: WP_093713919.1

12. 3-oxoacyl-[acyl-carrier-protein] reductase (n-C16:0), EC 2.3.1.86
   3-Oxohexadecanoyl-[acyl-carrier protein] + H+ + NADPH <-> R-3-hydroxypalmitoyl-[acyl-carrier protein] + NADP+  (cytosol)
   Genes: WP_093712972.1 or WP_093715456.1 or WP_093715800.1 or WP_093715877.1 or WP_093716773.1

13. 3-hydroxyacyl-[acyl-carrier-protein] dehydratase (n-C16:0), EC 4.2.1.59
   R-3-hydroxypalmitoyl-[acyl-carrier protein] -> H2O + Trans-Hexadec-2-enoyl-[acyl-carrier protein]  (cytosol)

14. Enoyl-[acyl-carrier-protein] reductase (NADH) (n-C16:0), EC 1.3.1.9
   H+ + NADH + Trans-Hexadec-2-enoyl-[acyl-carrier protein] -> NAD+ + Palmitoyl-ACP (n-C16:0ACP)  (cytosol)
   Genes: WP_093717584.1

15. 3-oxoacyl-[acyl-carrier-protein] synthase (n-C18:0), EC 2.3.1.41
   H+ + Malonyl-[acyl-carrier protein] + Palmitoyl-ACP (n-C16:0ACP) -> 3-Oxooctadecanoyl-[acyl-carrier protein] + Acyl carrier protein + CO2  (cytosol)
   Genes: WP_093713919.1

16. 3-oxoacyl-[acyl-carrier-protein] reductase (n-C18:0), EC 1.1.1.100
   3-Oxooctadecanoyl-[acyl-carrier protein] + H+ + NADPH <-> (R)-3-Hydroxyoctadecanoyl-[acyl-carrier protein] + NADP+  (cytosol)
   Genes: WP_093712972.1 or WP_093715456.1 or WP_093715800.1 or WP_093715877.1 or WP_093716773.1

17. 3-hydroxyacyl-[acyl-carrier-protein] dehydratase (n-C18:0), EC 4.2.1.61
   (R)-3-Hydroxyoctadecanoyl-[acyl-carrier protein] -> H2O + Trans-octadec-2-enoyl-[acyl-carrier protein]  (cytosol)

18. Enoyl-[acyl-carrier-protein] reductase (NADH) (n-C18:0), EC 1.3.1.9
   H+ + NADH + Trans-octadec-2-enoyl-[acyl-carrier protein] -> NAD+ + Octadecanoyl-ACP (n-C18:0ACP)  (cytosol)
   Genes: WP_093717584.1

19. Acyl-[acyl-carrier-protein] synthetase  (n-C14:1), EC 6.2.1.20
   Acyl carrier protein + ATP + Tetradecenoate (n-C14:1) -> AMP + Diphosphate + Cis-tetradec-7-enoyl-[acyl-carrier protein] (n-C14:1)  (cytosol)
   Genes: WP_093715133.1

20. 3-oxoacyl-[acyl-carrier-protein] synthase (n-C16:1), EC 2.3.1.41
   H+ + Malonyl-[acyl-carrier protein] + Cis-tetradec-7-enoyl-[acyl-carrier protein] (n-C14:1) -> 3-oxo-cis-palm-9-eoyl-[acyl-carrier protein] + Acyl carrier protein + CO2  (cytosol)
   Genes: WP_093713919.1

21. 3-oxoacyl-[acyl-carrier-protein] reductase (n-C16:1), EC 1.1.1.100
   3-oxo-cis-palm-9-eoyl-[acyl-carrier protein] + H+ + NADPH -> (R)-3-hydroxy-cis-palm-9-eoyl-[acyl-carrier protein] + NADP+  (cytosol)
   Genes: WP_093712972.1 or WP_093715456.1 or WP_093715800.1 or WP_093715877.1 or WP_093716773.1

22. 3-hydroxyacyl-[acyl-carrier-protein] dehydratase (n-C16:1), EC 4.2.1.61
   (R)-3-hydroxy-cis-palm-9-eoyl-[acyl-carrier protein] -> H2O + Trans-3-cis-9-palmitoleoyl-[acyl-carrier protein]  (cytosol)

23. Enoyl-[acyl-carrier-protein] reductase (NADH) (n-C16:1), EC 1.3.1.9
   H+ + NADH + Trans-3-cis-9-palmitoleoyl-[acyl-carrier protein] -> Cis-hexadec-9-enoyl-[acyl-carrier protein] (n-C16:1) + NAD+  (cytosol)
   Genes: WP_093717584.1

24. 3-oxoacyl-[acyl-carrier-protein] synthase (n-C18:1), EC 2.3.1.179
   H+ + Cis-hexadec-9-enoyl-[acyl-carrier protein] (n-C16:1) + Malonyl-[acyl-carrier protein] -> 3-oxo-cis-vacc-11-enoyl-[acyl-carrier protein] + Acyl carrier protein + CO2  (cytosol)
   Genes: WP_093713919.1

25. 3-oxoacyl-[acyl-carrier-protein] reductase (n-C18:1), EC 1.1.1.100
   3-oxo-cis-vacc-11-enoyl-[acyl-carrier protein] + H+ + NADPH -> (R)-3-hydroxy-cis-vacc-11-enoyl-[acyl-carrier protein] + NADP+  (cytosol)
   Genes: WP_093712972.1 or WP_093715456.1 or WP_093715800.1 or WP_093715877.1 or WP_093716773.1

26. 3-hydroxyacyl-[acyl-carrier-protein] dehydratase (n-C18:1), EC 4.2.1.61
   (R)-3-hydroxy-cis-vacc-11-enoyl-[acyl-carrier protein] -> H2O + Trans-3-cis-11-vacceoyl-[acyl-carrier protein]  (cytosol)

27. Enoyl-[acyl-carrier-protein] reductase (NADH) (n-C18:1), EC 1.3.1.9
   H+ + NADH + Trans-3-cis-11-vacceoyl-[acyl-carrier protein] -> NAD+ + Cis-octadec-11-enoyl-[acyl-carrier protein] (n-C18:1)  (cytosol)
   Genes: WP_093717584.1

28. Acyl-[acyl-carrier-protein] synthetase  (n-C16:0), EC 6.2.1.20
   Acyl carrier protein + ATP + Hexadecanoate (n-C16:0) -> AMP + Palmitoyl-ACP (n-C16:0ACP) + Diphosphate  (cytosol)
   Genes: WP_093715133.1

29. Acyl-[acyl-carrier-protein] synthetase  (n-C16:1)
   Acyl carrier protein + ATP + Hexadecenoate (n-C16:1) -> AMP + Cis-hexadec-9-enoyl-[acyl-carrier protein] (n-C16:1) + Diphosphate  (cytosol)
   Genes: WP_093715133.1

30. Acyl-[acyl-carrier-protein] synthetase  (n-C18:1)
   Acyl carrier protein + ATP + Octadecenoate (n-C18:1) -> AMP + Cis-octadec-11-enoyl-[acyl-carrier protein] (n-C18:1) + Diphosphate  (cytosol)
   Genes: WP_093715133.1

31. Acyl-[acyl-carrier-protein] synthetase  (n-C18:0), EC 6.2.1.20
   Acyl carrier protein + ATP + Octadecanoate (n-C18:0) -> AMP + Octadecanoyl-ACP (n-C18:0ACP) + Diphosphate  (cytosol)
   Genes: WP_093715133.1

32. Acyl-[acyl-carrier-protein] synthetase  (n-C12:0), EC 6.2.1.
   Acyl carrier protein + ATP + Dodecanoate (n-C12:0) -> AMP + Dodecanoyl-ACP (n-C12:0ACP) + Diphosphate  (cytosol)
   Genes: WP_093715133.1

33. 3-oxoacyl-[acyl-carrier-protein] synthase (n-C14:0), EC 2.3.1.86
   Dodecanoyl-ACP (n-C12:0ACP) + H+ + Malonyl-[acyl-carrier protein] -> 3-Oxotetradecanoyl-[acyl-carrier protein] + Acyl carrier protein + CO2  (cytosol)
   Genes: WP_093713919.1

34. 3-oxoacyl-[acyl-carrier-protein] reductase (n-C14:0), EC 2.3.1.86
   3-Oxotetradecanoyl-[acyl-carrier protein] + H+ + NADPH <-> (R)-3-Hydroxytetradecanoyl-[acyl-carrier protein] + NADP+  (cytosol)
   Genes: WP_093712972.1 or WP_093715456.1 or WP_093715800.1 or WP_093715877.1 or WP_093716773.1

35. Acyl-[acyl-carrier-protein] synthetase  (n-C10:0), EC 6.2.1.20
   Acyl carrier protein + ATP + Decanoate (n-C10:0) -> AMP + Decanoyl-ACP (n-C10:0ACP) + Diphosphate  (cytosol)
   Genes: WP_093715133.1

36. 3-oxoacyl-[acyl-carrier-protein] synthase (n-C12:0), EC 2.3.1.86
   Decanoyl-ACP (n-C10:0ACP) + H+ + Malonyl-[acyl-carrier protein] -> 3-Oxododecanoyl-[acyl-carrier protein] + Acyl carrier protein + CO2  (cytosol)
   Genes: WP_093713919.1

37. 3-oxoacyl-[acyl-carrier-protein] reductase (n-C12:0), EC 2.3.1.86
   3-Oxododecanoyl-[acyl-carrier protein] + H+ + NADPH <-> (R)-3-Hydroxydodecanoyl-[acyl-carrier protein] + NADP+  (cytosol)
   Genes: WP_093712972.1 or WP_093715456.1 or WP_093715800.1 or WP_093715877.1 or WP_093716773.1

38. Acyl-[acyl-carrier-protein] synthetase  (n-C8:0), EC 6.2.1.
   Acyl carrier protein + ATP + Octanoate (n-C8:0) -> AMP + Octanoyl-ACP (n-C8:0ACP) + Diphosphate  (cytosol)
   Genes: WP_093715133.1

39. 3-oxoacyl-[acyl-carrier-protein] synthase (n-C10:0), EC 2.3.1.86
   H+ + Malonyl-[acyl-carrier protein] + Octanoyl-ACP (n-C8:0ACP) -> 3-Oxodecanoyl-[acyl-carrier protein] + Acyl carrier protein + CO2  (cytosol)
   Genes: WP_093713919.1

40. 3-oxoacyl-[acyl-carrier-protein] reductase (n-C10:0), EC 2.3.1.86
   3-Oxodecanoyl-[acyl-carrier protein] + H+ + NADPH <-> (R)-3-Hydroxydecanoyl-[acyl-carrier protein] + NADP+  (cytosol)
   Genes: WP_093712972.1 or WP_093715456.1 or WP_093715800.1 or WP_093715877.1 or WP_093716773.1

41. 3-hydroxyacyl-[acyl-carrier-protein] dehydratase (n-C10:0), EC 4.2.1.59
   (R)-3-Hydroxydecanoyl-[acyl-carrier protein] -> H2O + Trans-Dec-2-enoyl-[acyl-carrier protein]  (cytosol)

42. Enoyl-[acyl-carrier-protein] reductase (NADH) (n-C10:0), EC 2.3.1.-
   H+ + NADH + Trans-Dec-2-enoyl-[acyl-carrier protein] -> Decanoyl-ACP (n-C10:0ACP) + NAD+  (cytosol)
   Genes: WP_093717584.1

43. Trans-2-decenoyl-ACP isomerase
   Trans-Dec-2-enoyl-[acyl-carrier protein] <-> Cis-dec-3-enoyl-[acyl-carrier protein] (n-C10:1)  (cytosol)

44. 3-oxoacyl-[acyl-carrier-protein] synthase (n-C12:1), EC 2.3.1.41
   Cis-dec-3-enoyl-[acyl-carrier protein] (n-C10:1) + H+ + Malonyl-[acyl-carrier protein] -> 3-oxo-cis-dodec-5-enoyl-[acyl-carrier protein] + Acyl carrier protein + CO2  (cytosol)
   Genes: WP_093713919.1

45. 3-oxoacyl-[acyl-carrier-protein] reductase (n-C12:1), EC 1.1.1.100
   3-oxo-cis-dodec-5-enoyl-[acyl-carrier protein] + H+ + NADPH -> (R)-3-hydroxy-cis-dodec-5-enoyl-[acyl-carrier protein] + NADP+  (cytosol)
   Genes: WP_093712972.1 or WP_093715456.1 or WP_093715800.1 or WP_093715877.1 or WP_093716773.1

46. 3-hydroxyacyl-[acyl-carrier-protein] dehydratase (n-C12:1), EC 4.2.1.61
   (R)-3-hydroxy-cis-dodec-5-enoyl-[acyl-carrier protein] -> H2O + Trans-3-cis-5-dodecenoyl-[acyl-carrier protein]  (cytosol)

47. Enoyl-[acyl-carrier-protein] reductase (NADH) (n-C12:1), EC 1.3.1.9
   H+ + NADH + Trans-3-cis-5-dodecenoyl-[acyl-carrier protein] -> Cis-dodec-5-enoyl-[acyl-carrier protein] (n-C12:1) + NAD+  (cytosol)
   Genes: WP_093717584.1

48. 3-oxoacyl-[acyl-carrier-protein] synthase (n-C14:1), EC 2.3.1.41
   Cis-dodec-5-enoyl-[acyl-carrier protein] (n-C12:1) + H+ + Malonyl-[acyl-carrier protein] -> 3-oxo-cis-myristol-7-eoyl-[acyl-carrier protein] + Acyl carrier protein + CO2  (cytosol)
   Genes: WP_093713919.1

49. 3-oxoacyl-[acyl-carrier-protein] reductase (n-C14:1), EC 1.1.1.100
   3-oxo-cis-myristol-7-eoyl-[acyl-carrier protein] + H+ + NADPH -> (R)-3-hydroxy-cis-myristol-7-eoyl-[acyl-carrier protein] + NADP+  (cytosol)
   Genes: WP_093712972.1 or WP_093715456.1 or WP_093715800.1 or WP_093715877.1 or WP_093716773.1

50. 3-hydroxyacyl-[acyl-carrier-protein] dehydratase (n-C14:1), EC 4.2.1.61
   (R)-3-hydroxy-cis-myristol-7-eoyl-[acyl-carrier protein] -> H2O + Trans-3-cis-7-myristoleoyl-[acyl-carrier protein]  (cytosol)

51. Enoyl-[acyl-carrier-protein] reductase (NADH) (n-C14:1), EC 1.3.1.9
   H+ + NADH + Trans-3-cis-7-myristoleoyl-[acyl-carrier protein] -> NAD+ + Cis-tetradec-7-enoyl-[acyl-carrier protein] (n-C14:1)  (cytosol)
   Genes: WP_093717584.1

52. D-alanine-D-alanine ligase (reversible), EC 6.3.2.4
   2 D-Alanine + ATP <-> ADP + D-Alanyl-D-alanine + H+ + Phosphate  (cytosol)
   Genes: WP_093714518.1 or WP_093715668.1 or WP_093716601.1

53. UDP-N-acetylmuramoyl-L-alanyl-D-glutamyl-meso-2,6-diaminopimeloyl-D-alanyl-D-alanine synthetase, EC 6.3.2.10
   D-Alanyl-D-alanine + ATP + UDP-N-acetylmuramoyl-L-alanyl-D-gamma-glutamyl-meso-2,6-diaminopimelate -> ADP + H+ + Phosphate + UDP-N-acetylmuramoyl-L-alanyl-D-glutamyl-meso-2,6-diaminopimeloyl-D-alanyl-D-alanine  (cytosol)
   Genes: WP_093714523.1

54. Phospho-N-acetylmuramoyl-pentapeptide-transferase (meso-2,6-diaminopimelate), EC 2.7.8.13
   Undecaprenyl phosphate + UDP-N-acetylmuramoyl-L-alanyl-D-glutamyl-meso-2,6-diaminopimeloyl-D-alanyl-D-alanine -> Undecaprenyl-diphospho-N-acetylmuramoyl-L-alanyl-D-glutamyl-meso-2,6-diaminopimeloyl-D-alanyl-D-alanine + UMP  (cytosol)
   Genes: WP_093714522.1

55. UDP-N-acetylglucosamine-N-acetylmuramyl-(pentapeptide)pyrophosphoryl-undecaprenol N-acetylglucosamine transferase, EC 2.4.1.227
   UDP-N-acetyl-D-glucosamine + Undecaprenyl-diphospho-N-acetylmuramoyl-L-alanyl-D-glutamyl-meso-2,6-diaminopimeloyl-D-alanyl-D-alanine -> H+ + Undecaprenyl-diphospho-N-acetylmuramoyl-(N-acetylglucosamine)-L-ala-D-glu-meso-2,6-diaminopimeloyl-D-ala-D-ala + UDP  (cytosol)
   Genes: WP_093714519.1

56. PBP substrate translocator
   Undecaprenyl-diphospho-N-acetylmuramoyl-(N-acetylglucosamine)-L-ala-D-glu-meso-2,6-diaminopimeloyl-D-ala-D-ala [cytosol] <-> Undecaprenyl-diphospho-N-acetylmuramoyl-(N-acetylglucosamine)-L-ala-D-glu-meso-2,6-diaminopimeloyl-D-ala-D-ala [extracellular space]
   Genes: WP_093716747.1

57. Murein polymerizing transglycosylase 2 (three linked units)
   Two linked disacharide pentapeptide murein units (uncrosslinked, middle of chain) + Undecaprenyl-diphospho-N-acetylmuramoyl-(N-acetylglucosamine)-L-ala-D-glu-meso-2,6-diaminopimeloyl-D-ala-D-ala -> H+ + Three linked disacharide pentapeptide murein units (uncrosslinked, middle of chain) + Undecaprenyl diphosphate  (extracellular space)
   Genes: WP_093716025.1

58. Murein crosslinking transpeptidase 1A:(A2pm->D-ala) (periplasm)
   Three linked disacharide pentapeptide murein units (uncrosslinked, middle of chain) -> 2 D-Alanine + Three disacharide linked murein units (pentapeptide crosslinked tetrapeptide (A2pm->D-ala) tetrapeptide corsslinked tetrapeptide (A2pm->D-ala)) (middle of chain)  (extracellular space)
   Genes: WP_093716025.1

59. Murein D,D-carboxypeptidase (murein5px4px4p) (periplasm), EC 3.4.16.4
   H2O + Three disacharide linked murein units (pentapeptide crosslinked tetrapeptide (A2pm->D-ala) tetrapeptide corsslinked tetrapeptide (A2pm->D-ala)) (middle of chain) -> D-Alanine + Three disacharide linked murein units (tetrapeptide crosslinked tetrapeptide (A2pm->D-ala) & tetrapeptide corsslinked tetrapeptide (A2pm->D-ala)) (middle of chain)  (extracellular space)
   Genes: WP_093714235.1

60. Murein polymerizing transglycosylase
   2 Undecaprenyl-diphospho-N-acetylmuramoyl-(N-acetylglucosamine)-L-ala-D-glu-meso-2,6-diaminopimeloyl-D-ala-D-ala -> 2 H+ + Two linked disacharide pentapeptide murein units (uncrosslinked, middle of chain) + 2 Undecaprenyl diphosphate  (extracellular space)
   Genes: WP_093716025.1

61. Murein crosslinking transpeptidase 1A:(A2pm->D-ala) (periplasm)
   Two linked disacharide pentapeptide murein units (uncrosslinked, middle of chain) -> D-Alanine + Two disacharide linked murein units, pentapeptide crosslinked tetrapeptide (A2pm->D-ala) (middle of chain)  (extracellular space)
   Genes: WP_093716025.1

62. Murein D,D-carboxypeptidase (murein5px4p) (periplasm), EC 3.4.16.4
   H2O + Two disacharide linked murein units, pentapeptide crosslinked tetrapeptide (A2pm->D-ala) (middle of chain) -> D-Alanine + Two disacharide linked murein units, tetrapeptide corsslinked tetrapeptide (A2pm->D-ala) (middle of chain)  (extracellular space)
   Genes: WP_093714235.1

63. Murein crosslinking transpeptidase 1B:(A2pm->A2pm) (periplasm)
   Two linked disacharide pentapeptide murein units (uncrosslinked, middle of chain) -> D-Alanyl-D-alanine + Two disacharide linked murein units, pentapeptide corsslinked tripeptide (A2pm->A2pm) (middle of chain)  (extracellular space)
   Genes: WP_093716025.1

64. Murein D,D-carboxypeptidase (murein5p5p) (periplasm), EC 3.4.16.4
   H2O + Two linked disacharide pentapeptide murein units (uncrosslinked, middle of chain) -> D-Alanine + Two linked disacharide pentapeptide and tetrapeptide murein units (uncrosslinked, middle of chain)  (extracellular space)
   Genes: WP_093714235.1

65. Murein D,D-carboxypeptidase (murein5p4p) (periplasm), EC 3.4.16.4
   H2O + Two linked disacharide pentapeptide and tetrapeptide murein units (uncrosslinked, middle of chain) -> D-Alanine + Two linked disacharide tetrapeptide murein units (uncrosslinked, middle of chain)  (extracellular space)
   Genes: WP_093714235.1

66. Ethanolamine ammonia-lyase, EC 4.3.1.7
   Ethanolamine -> Acetaldehyde + Ammonium  (cytosol)

67. Fatty-acid-CoA ligase (decanoate transport via vectoral Co-A coupling)
   ATP [cytosol] + CoA [cytosol] + Decanoate (n-C10:0) [periplasm] + H+ [periplasm] -> AMP [cytosol] + Decanoyl-CoA (n-C10:0CoA) [cytosol] + H+ [cytosol] + Diphosphate [cytosol]
   Genes: WP_093711256.1 or WP_093712064.1 or WP_093715019.1 or WP_093716386.1

68. Fatty-acid-CoA thioesterase (decanoate), EC 3.1.2.2
   Decanoyl-CoA (n-C10:0CoA) + H2O -> CoA + Decanoate (n-C10:0) + H+  (cytosol)
   Genes: WP_093711671.1 or WP_093717535.1

69. Fatty-acid-CoA ligase (dodecanoate transport via vectoral Co-A coupling)
   ATP [cytosol] + CoA [cytosol] + Dodecanoate (n-C12:0) [periplasm] + H+ [periplasm] -> AMP [cytosol] + Dodecanoyl-CoA (n-C12:0CoA) [cytosol] + H+ [cytosol] + Diphosphate [cytosol]
   Genes: WP_093711256.1 or WP_093712064.1 or WP_093715019.1 or WP_093716386.1

70. Fatty-acid-CoA thioesterase (dodecanoate), EC 3.1.2.2
   Dodecanoyl-CoA (n-C12:0CoA) + H2O -> CoA + Dodecanoate (n-C12:0) + H+  (cytosol)
   Genes: WP_093711671.1 or WP_093717535.1

71. Fatty-acid-CoA ligase (tetradecanoate transport via vectoral Co-A coupling)
   ATP [cytosol] + CoA [cytosol] + H+ [periplasm] + Tetradecanoate (n-C14:0) [periplasm] -> AMP [cytosol] + H+ [cytosol] + Diphosphate [cytosol] + Tetradecanoyl-CoA (n-C14:0CoA) [cytosol]
   Genes: WP_093711256.1 or WP_093712064.1 or WP_093715019.1 or WP_093716386.1

72. Fatty-acid-CoA thioesterase (tetradecanoate), EC 3.1.2.2
   H2O + Tetradecanoyl-CoA (n-C14:0CoA) -> CoA + H+ + Tetradecanoate (n-C14:0)  (cytosol)
   Genes: WP_093711671.1 or WP_093714036.1 or WP_093717535.1

73. Fatty-acid-CoA ligase (tetradecenoate transport via vectoral Co-A coupling)
   ATP [cytosol] + CoA [cytosol] + H+ [periplasm] + Tetradecenoate (n-C14:1) [periplasm] -> AMP [cytosol] + H+ [cytosol] + Diphosphate [cytosol] + Tetradecenoyl-CoA (n-C14:1CoA) [cytosol]
   Genes: WP_093711256.1 or WP_093712064.1 or WP_093715019.1 or WP_093716386.1

74. Fatty-acid-CoA thioesterase (tetradecenoate)
   H2O + Tetradecenoyl-CoA (n-C14:1CoA) -> CoA + H+ + Tetradecenoate (n-C14:1)  (cytosol)
   Genes: WP_093711671.1 or WP_093717535.1

75. Fatty-acid-CoA ligase (hexadecanoate transport via vectoral Co-A coupling)
   ATP [cytosol] + CoA [cytosol] + H+ [periplasm] + Hexadecanoate (n-C16:0) [periplasm] -> AMP [cytosol] + H+ [cytosol] + Palmitoyl-CoA (n-C16:0CoA) [cytosol] + Diphosphate [cytosol]
   Genes: WP_093711256.1 or WP_093712064.1 or WP_093715019.1 or WP_093716386.1

76. Fatty-acid-CoA thioesterase (hexadecanoate), EC 3.1.2.22
   H2O + Palmitoyl-CoA (n-C16:0CoA) -> CoA + H+ + Hexadecanoate (n-C16:0)  (cytosol)
   Genes: WP_093711671.1 or WP_093714036.1 or WP_093717535.1

77. Fatty-acid-CoA ligase (hexadecenoate transport via vectoral Co-A coupling)
   ATP [cytosol] + CoA [cytosol] + H+ [periplasm] + Hexadecenoate (n-C16:1) [periplasm] -> AMP [cytosol] + H+ [cytosol] + Hexadecenoyl-CoA (n-C16:1CoA) [cytosol] + Diphosphate [cytosol]
   Genes: WP_093711256.1 or WP_093712064.1 or WP_093715019.1 or WP_093716386.1

78. Fatty-acid-CoA thioesterase (hexadecenoate)
   H2O + Hexadecenoyl-CoA (n-C16:1CoA) -> CoA + H+ + Hexadecenoate (n-C16:1)  (cytosol)
   Genes: WP_093711671.1 or WP_093714036.1 or WP_093717535.1

79. Fatty-acid-CoA ligase (octadecanoate transport via vectoral Co-A coupling)
   ATP [cytosol] + CoA [cytosol] + H+ [periplasm] + Octadecanoate (n-C18:0) [periplasm] -> AMP [cytosol] + H+ [cytosol] + Diphosphate [cytosol] + Stearoyl-CoA (n-C18:0CoA) [cytosol]
   Genes: WP_093711256.1 or WP_093712064.1 or WP_093715019.1 or WP_093716386.1

80. Fatty-acid-CoA thioesterase (octadecanoate), EC 3.1.2.2
   H2O + Stearoyl-CoA (n-C18:0CoA) -> CoA + H+ + Octadecanoate (n-C18:0)  (cytosol)
   Genes: WP_093711671.1 or WP_093717535.1

81. Fatty-acid-CoA ligase (octadecenoate transport via vectoral Co-A coupling)
   ATP [cytosol] + CoA [cytosol] + H+ [periplasm] + Octadecenoate (n-C18:1) [periplasm] -> AMP [cytosol] + H+ [cytosol] + Octadecenoyl-CoA (n-C18:1CoA) [cytosol] + Diphosphate [cytosol]
   Genes: WP_093711256.1 or WP_093712064.1 or WP_093715019.1 or WP_093716386.1

82. Fatty-acid-CoA thioesterase (octadecenoate)
   H2O + Octadecenoyl-CoA (n-C18:1CoA) -> CoA + H+ + Octadecenoate (n-C18:1)  (cytosol)
   Genes: WP_093711671.1 or WP_093717535.1

83. Fatty-acid-CoA ligase (hexanoate transport via vectoral Co-A coupling)
   ATP [cytosol] + CoA [cytosol] + H+ [periplasm] + Hexanoate (n-C6:0) [periplasm] -> AMP [cytosol] + H+ [cytosol] + Hexanoyl-CoA (n-C6:0CoA) [cytosol] + Diphosphate [cytosol]
   Genes: WP_093711256.1 or WP_093712064.1 or WP_093715019.1 or WP_093716386.1

84. Fatty-acid-CoA thioesterase (hexanoate)
   H2O + Hexanoyl-CoA (n-C6:0CoA) -> CoA + H+ + Hexanoate (n-C6:0)  (cytosol)
   Genes: WP_093711671.1 or WP_093717535.1

85. Fatty-acid-CoA ligase (octanoate transport via vectoral Co-A coupling)
   ATP [cytosol] + CoA [cytosol] + H+ [periplasm] + Octanoate (n-C8:0) [periplasm] -> AMP [cytosol] + H+ [cytosol] + Octanoyl-CoA (n-C8:0CoA) [cytosol] + Diphosphate [cytosol]
   Genes: WP_093711256.1 or WP_093712064.1 or WP_093715019.1 or WP_093716386.1

86. Fatty-acid-CoA thioesterase (octanoate)
   H2O + Octanoyl-CoA (n-C8:0CoA) -> CoA + H+ + Octanoate (n-C8:0)  (cytosol)
   Genes: WP_093711671.1 or WP_093717535.1

87. Glucosamine-1-phosphate N-acetyltransferase, EC 2.3.1.157
   Acetyl-CoA + D-Glucosamine 1-phosphate -> N-Acetyl-D-glucosamine 1-phosphate + CoA + H+  (cytosol)
   Genes: WP_093714101.1

88. UDP-N-acetylglucosamine diphosphorylase, EC 2.7.7.23
   N-Acetyl-D-glucosamine 1-phosphate + H+ + UTP -> Diphosphate + UDP-N-acetyl-D-glucosamine  (cytosol)
   Genes: WP_093714101.1

89. UDP-N-acetylglucosamine 1-carboxyvinyltransferase, EC 2.5.1.7
   Phosphoenolpyruvate + UDP-N-acetyl-D-glucosamine -> Phosphate + UDP-N-acetyl-3-O-(1-carboxyvinyl)-D-glucosamine  (cytosol)
   Genes: WP_093713470.1 or WP_093716637.1 or WP_093717067.1

90. UDP-N-acetylenolpyruvoylglucosamine reductase, EC 1.3.1.98
   H+ + NADPH + UDP-N-acetyl-3-O-(1-carboxyvinyl)-D-glucosamine -> NADP+ + UDP-N-acetylmuramate  (cytosol)
   Genes: WP_093713187.1

91. UDP-N-acetylmuramoyl-L-alanine synthetase, EC 6.3.2.8
   L-Alanine + ATP + UDP-N-acetylmuramate -> ADP + H+ + Phosphate + UDP-N-acetylmuramoyl-L-alanine  (cytosol)
   Genes: WP_093713441.1

92. UDP-N-acetylmuramoyl-L-alanyl-D-glutamate synthetase, EC 6.3.2.9
   ATP + D-Glutamate + UDP-N-acetylmuramoyl-L-alanine -> ADP + H+ + Phosphate + UDP-N-acetylmuramoyl-L-alanyl-D-glutamate  (cytosol)
   Genes: WP_093714521.1

93. UDP-N-acetylmuramoyl-L-alanyl-D-glutamyl-meso-2,6-diaminopimelate synthetase, EC 6.3.2.13
   Meso-2,6-Diaminoheptanedioate + ATP + UDP-N-acetylmuramoyl-L-alanyl-D-glutamate -> ADP + H+ + Phosphate + UDP-N-acetylmuramoyl-L-alanyl-D-gamma-glutamyl-meso-2,6-diaminopimelate  (cytosol)
   Genes: WP_093712547.1 or WP_093714524.1

94. UTP-glucose-1-phosphate uridylyltransferase (irreversible), EC 2.7.7.9
   D-Glucose 1-phosphate + H+ + UTP -> Diphosphate + UDPglucose  (cytosol)
   Genes: WP_093711424.1 or WP_093714312.1

95. UDPglucose 6-dehydrogenase, EC 1.1.1.22
   H2O + 2 NAD+ + UDPglucose -> 3 H+ + 2 NADH + UDP-D-glucuronate  (cytosol)
   Genes: WP_093713256.1 or WP_093714292.1 or WP_093717010.1

96. Glutamine-fructose-6-phosphate transaminase, EC 2.6.1.16
   D-Fructose 6-phosphate + L-Glutamine -> D-Glucosamine 6-phosphate + L-Glutamate  (cytosol)
   Genes: WP_093715207.1 or WP_093717509.1

97. Phosphoglucosamine mutase, EC 5.4.2.10
   D-Glucosamine 1-phosphate <-> D-Glucosamine 6-phosphate  (cytosol)

98. Glutamate racemase, EC 5.1.1.3
   D-Glutamate <-> L-Glutamate  (cytosol)
   Genes: WP_093716262.1

99. Mannose-1-phosphate guanylyltransferase (GDP), EC 2.7.7.22
   GDP + H+ + D-Mannose 1-phosphate -> GDP-D-mannose + Phosphate  (cytosol)
   Genes: WP_093714029.1

100. GDP-mannose mannosyl hydrolase
   GDP-D-mannose + H2O -> GDP + H+ + D-Mannose  (cytosol)

101. Murein D,D-carboxypeptidase (murein5p3p) (periplasm), EC 3.4.16.4
   H2O + Two linked disacharide pentapeptide and tripeptide murein units (uncrosslinked, middle of chain) -> D-Alanine + Two linked disacharide tetrapeptide and tripeptide murein units (uncrosslinked, middle of chain)  (extracellular space)
   Genes: WP_093714235.1

102. Myo-inositol 1-phosphatase, EC 3.1.3.25
   H2O + 1D-myo-Inositol 1-phosphate -> Myo-Inositol + Phosphate  (cytosol)
   Genes: WP_093711316.1 or WP_093713565.1 or WP_093715226.1 or WP_093716875.1

103. Undecaprenyl-diphosphatase
   H2O + Undecaprenyl diphosphate -> H+ + Phosphate + Undecaprenyl phosphate  (cytosol)
   Genes: WP_093712806.1 or WP_093713021.1 or WP_093717808.1

Subsystem: Cell Envelope Biosynthesis